C_beijerinckii_13821 (DriesClose/Validation-PaRMMoSaHN): L-threonine degradation I
Organism: an organism or community that the file does not name
4 reactions and 8 genes.

reaction | equation | compartment | EC | gene rule | PMID
L-serine ammonia-lyase | L-Serine -> Pyruvate + NH3 | cytosol | 4.3.1.17, 4.2.1.13 | EGBHEG_08835 and EGBHEG_08840 | -
propanoyl-CoA:phosphate propanoyltransferase | Phosphate + Propionyl-CoA <-> CoA + Propionyl phosphate | cytosol | 2.3.1.222 | EGBHEG_19485 | -
L-threonine ammonia-lyase (2-oxobutanoate-forming) | L-Threonine -> NH3 + 2-Oxobutyrate | cytosol | 4.3.1.19, 4.2.1.16 | EGBHEG_21715 | -
ATP:branched-chain-fatty-acid 1-phosphotransferase | H+ + ATP + Isobutyrate <-> ADP + 2-Methylpropionyl phosphate | cytosol | 2.7.2.7, 2.7.2.1, 2.7.2.15, 2.7.2.14 | EGBHEG_08110 or EGBHEG_11280 or EGBHEG_19490 or EGBHEG_24000 | -